unknown_taxon_SEED_model (freiburgermsu/CommScores): Phenylalanine metabolism
Organism: an organism or community that the file does not name
13 reactions and 83 genes.
The model file names no subsystems; reactions are grouped by the subsystem or pathway that their identifiers have in BiGG, VMH, KEGG or MetaCyc, so a group may be only a fragment of its pathway.

reaction | equation | compartment | EC | gene rule | PMID
rxn01843_c0: 2-phenylacetamide amidohydrolase | H2O + H+ + 2-Phenylacetamide <-> NH3 + PACT | cytosol | 3.5.1.4 | PH_S13_assembly.RAST.CDS.2227 or PH_S13_assembly.RAST.CDS.2227_mRNA or PH_S13_assembly.RAST.CDS.2296 or PH_S13_assembly.RAST.CDS.2296_mRNA or PH_S13_assembly.RAST.CDS.6262 | -
rxn01842_c0: Phenylacetate:CoA ligase | ATP + CoA + PACT -> PPi + AMP + 2 H+ + Phenylacetyl-CoA | cytosol | 6.2.1.30 | PH_S13_assembly.RAST.CDS.1164 or PH_S13_assembly.RAST.CDS.1164_mRNA | -
rxn16679_c0: phenylacetyl CoA oxygen oxidoreductase 1 2 epoxidizing | NADPH + O2 + H+ + Phenylacetyl-CoA -> H2O + NADP + 2-(1,2-Epoxy-1,2-dihydrophenyl)acetyl-CoA | cytosol | 1.14.13.149 | (PH_S13_assembly.RAST.CDS.1166 or PH_S13_assembly.RAST.CDS.1166_mRNA) and (PH_S13_assembly.RAST.CDS.1170 or PH_S13_assembly.RAST.CDS.1170_mRNA) and (PH_S13_assembly.RAST.CDS.1168 or PH_S13_assembly.RAST.CDS.1168_mRNA) and (PH_S13_assembly.RAST.CDS.1169 or PH_S13_assembly.RAST.CDS.1169_mRNA) and (PH_S13_assembly.RAST.CDS.1167 or PH_S13_assembly.RAST.CDS.1167_mRNA) | -
rxn00171_c0: acetaldehyde:NAD+ oxidoreductase (CoA-acetylating) | NAD + CoA + Acetaldehyde <-> NADH + Acetyl-CoA + H+ | cytosol | 1.2.1.10 | PH_S13_assembly.RAST.CDS.108 or PH_S13_assembly.RAST.CDS.108_mRNA or PH_S13_assembly.RAST.CDS.219 or PH_S13_assembly.RAST.CDS.236 or PH_S13_assembly.RAST.CDS.236_mRNA or PH_S13_assembly.RAST.CDS.2436 or PH_S13_assembly.RAST.CDS.2436_mRNA or PH_S13_assembly.RAST.CDS.2632 or PH_S13_assembly.RAST.CDS.2632_mRNA or PH_S13_assembly.RAST.CDS.318 or PH_S13_assembly.RAST.CDS.318_mRNA or PH_S13_assembly.RAST.CDS.6109 or PH_S13_assembly.RAST.CDS.6109_mRNA or PH_S13_assembly.RAST.CDS.847 or PH_S13_assembly.RAST.CDS.847_mRNA | -
rxn00598_c0: Succinyl-CoA:acetyl-CoA C-acyltransferase | Acetyl-CoA + 5 H+ + Succinyl-CoA -> CoA + 3-Oxoadipyl-CoA | cytosol | 2.3.1.-, 2.3.1.16, 2.3.1.174 | PH_S13_assembly.RAST.CDS.1163 or PH_S13_assembly.RAST.CDS.2022 or PH_S13_assembly.RAST.CDS.2022_mRNA | -
rxn04750_c0: (S)-3-hydroxyacyl-CoA:NAD+ oxidoreductase | NAD + 4 H+ + (3S)-3-Hydroxyadipyl-CoA <-> NADH + 3-Oxoadipyl-CoA | cytosol | 1.1.1.157, 1.1.1.35 | (PH_S13_assembly.RAST.CDS.106 or PH_S13_assembly.RAST.CDS.1383 or PH_S13_assembly.RAST.CDS.2703 or PH_S13_assembly.RAST.CDS.2703_mRNA or PH_S13_assembly.RAST.CDS.2931 or PH_S13_assembly.RAST.CDS.3033) and PH_S13_assembly.RAST.CDS.106 | -
rxn16680_c0: 3-oxo-5,6-dehydrosuberyl-CoA thiolase | CoA + (5Z)-7-carboxy-3-oxohept-5-enoyl-CoA <-> Acetyl-CoA + 5-Carboxy-2-pentenoyl-CoA | cytosol | 2.3.1.16 | (PH_S13_assembly.RAST.CDS.1160 or PH_S13_assembly.RAST.CDS.1160_mRNA) or PH_S13_assembly.RAST.CDS.1163 | -
rxn04751_c0: (3S)-3-hydroxyacyl-CoA hydro-lyase | H2O + 5-Carboxy-2-pentenoyl-CoA <-> H+ + (3S)-3-Hydroxyadipyl-CoA | cytosol | 4.2.1.17 | PH_S13_assembly.RAST.CDS.1159 or PH_S13_assembly.RAST.CDS.1159_mRNA | -
rxn01315_c0: L Phenylalanine tetrahydrobiopterin oxygen oxidoreductase 4 hydroxylating | O2 + L-Phenylalanine + Tetrahydrobiopterin -> H2O + L-Tyrosine + Dihydrobiopterin | cytosol | 1.14.16.1 | PH_S13_assembly.RAST.CDS.5941 or PH_S13_assembly.RAST.CDS.5941_mRNA | -
rxn00540_c0: 4 hydroxy 2 oxopentanoate pyruvate lyase acetaldehyde forming | Pyruvate + Acetaldehyde <-> 4-Hydroxy-2-oxovalerate | cytosol | 4.1.3.39 | PH_S13_assembly.RAST.CDS.1080 or PH_S13_assembly.RAST.CDS.1080_mRNA | -
rxn01893_c0: 2-oxopent-4-enoate hydratase | H2O + Oxopent-4-enoate -> 4-Hydroxy-2-oxovalerate | cytosol | 4.2.1.80 | PH_S13_assembly.RAST.CDS.5399 or PH_S13_assembly.RAST.CDS.5399_mRNA | -
rxn00493_c0: L-Phenylalanine:2-oxoglutarate aminotransferase | 2-Oxoglutarate + L-Phenylalanine <-> L-Glutamate + Phenylpyruvate | cytosol | 2.6.1.1, 2.6.1.5, 2.6.1.57 | (PH_S13_assembly.RAST.CDS.121 or PH_S13_assembly.RAST.CDS.121_mRNA or PH_S13_assembly.RAST.CDS.138 or PH_S13_assembly.RAST.CDS.138_mRNA or PH_S13_assembly.RAST.CDS.146 or PH_S13_assembly.RAST.CDS.146_mRNA or PH_S13_assembly.RAST.CDS.180 or PH_S13_assembly.RAST.CDS.182 or PH_S13_assembly.RAST.CDS.182_mRNA or PH_S13_assembly.RAST.CDS.2418 or PH_S13_assembly.RAST.CDS.2418_mRNA or PH_S13_assembly.RAST.CDS.2504 or PH_S13_assembly.RAST.CDS.2527 or PH_S13_assembly.RAST.CDS.368 or PH_S13_assembly.RAST.CDS.4014 or PH_S13_assembly.RAST.CDS.4179 or PH_S13_assembly.RAST.CDS.5202 or PH_S13_assembly.RAST.CDS.541 or PH_S13_assembly.RAST.CDS.541_mRNA or PH_S13_assembly.RAST.CDS.5943 or PH_S13_assembly.RAST.CDS.6029 or PH_S13_assembly.RAST.CDS.710 or PH_S13_assembly.RAST.CDS.710_mRNA) or PH_S13_assembly.RAST.CDS.3118 or (PH_S13_assembly.RAST.CDS.4862 or PH_S13_assembly.RAST.CDS.4862_mRNA) or (PH_S13_assembly.RAST.CDS.3118 or PH_S13_assembly.RAST.CDS.5943) or (PH_S13_assembly.RAST.CDS.3798 or PH_S13_assembly.RAST.CDS.3798_mRNA) | -
rxn00999_c0: Phenylpyruvate:oxygen oxidoreductase (hydroxylating,decarboxylating) | O2 + Phenylpyruvate -> CO2 + 2-Hydroxyphenylacetate | cytosol | 1.13.11.27 | PH_S13_assembly.RAST.CDS.4400 or PH_S13_assembly.RAST.CDS.4400_mRNA or PH_S13_assembly.RAST.CDS.535 or PH_S13_assembly.RAST.CDS.535_mRNA | -